A KEGG organism pathway
Organism: Clostridium tetani E88 (Prokaryotes > Bacteria > Clostridia > Clostridium)
The steps and any description are KEGG's general ones. This genome's genes are matched to them by orthology.

## Reactions
- L-Selenocystathionine => Selenohomocysteine. L-Selenocystathionine + H2O <=> Selenohomocysteine + Ammonia + Pyruvate (R04941, EC 4.4.1.13). Catalysed by cysteine-S-conjugate beta-lyase: CTC_00825.
- Selenohomocysteine => L-Selenomethionine. Selenohomocysteine + 5-Methyltetrahydropteroyltri-L-glutamate <=> L-Selenomethionine + Tetrahydropteroyltri-L-glutamate (R09365, EC 2.1.1.13). Catalysed by 5-methyltetrahydrofolate--homocysteine methyltransferase: CTC_01806.
- L-Selenomethionine => Methaneselenol. L-Selenomethionine + H2O <=> Methaneselenol + Ammonia + 2-Oxobutanoate (R04770, EC 4.4.1.11). Catalysed by methionine-gamma-lyase: CTC_02530.
- L-Selenomethionine => Selenomethionyl-tRNA(Met). ATP + L-Selenomethionine + tRNA(Met) <=> AMP + Diphosphate + Selenomethionyl-tRNA(Met) (R04773, EC 6.1.1.10). Catalysed by methionyl-tRNA synthetase: CTC_00243.
- Selenite => Hydrogen selenide. Hydrogen selenide + 3 NADP+ + 3 H2O <=> Selenite + 3 NADPH + 5 H+ (R03596, EC 1.8.1.9). Catalysed by thioredoxin reductase (NADPH): CTC_00842, CTC_02552.
- Methylselenic acid => Methaneselenol. 2 NADPH + 2 H+ + Methylselenic acid <=> 2 NADP+ + 2 H2O + Methaneselenol (R09372, EC 1.8.1.9). Catalysed by thioredoxin reductase (NADPH): CTC_00842, CTC_02552.

This pathway is Selenocompound metabolism - Clostridium tetani E88.
KEGG pathway ctc00450
Class: Metabolism > Metabolism of other amino acids
